Path2Models BMID000000141129: Geraniol degradation
Organism: Meiothermus silvanus (strain ATCC 700542 / DSM 9946 / VI-R2)
5 reactions and 6 genes.
The model assigns no subsystems; reactions are grouped by the KEGG pathway of their KEGG reaction, so a group may be only a fragment of its pathway. Arrows are two-way because the pipeline did not curate directions.

1. 3-methylcrotonyl-CoA:acetyl-CoA C-acyltransferase (MNXR17834_i), EC 2.3.1.16
   CoA + 5-methyl-3-oxo-4-hexenoyl-CoA <=> acetyl-CoA(4-) + 3-methylbut-2-enoyl-CoA  (intracellular)
   Genes: Mesil_1803

2. 7-methyl-3-oxo-6-octenoyl-CoA:acetyl-CoA C-acyltransferase (MNXR60653_i), EC 2.3.1.-, 2.3.1.16
   CoA + 7-methyl-3-oxooct-6-enoyl-CoA OK <=> acetyl-CoA(4-) + 5-methylhex-4-enoyl-CoA  (intracellular)
   Genes: Mesil_1803

3. R08092 (MNXR60654_i), EC 1.3.99.-
   FADH2 + (2E)-5-methylhexa-2,4-dienoyl-CoA <=> 5-methylhex-4-enoyl-CoA + FAD  (intracellular)
   Genes: Mesil_1807

4. 3-hydroxy-5-methylhex-4-enoyl-CoA hydro-lyase (MNXR17832_i), EC 4.2.1.-, 4.2.1.17
   H2O + (2E)-5-methylhexa-2,4-dienoyl-CoA <=> 3-hydroxy-5-methylhex-4-enoyl-CoA  (intracellular)
   Genes: Mesil_1709 or Mesil_3006

5. 3-hydroxy-3-(4-methylpent-3-en-1-yl)glutaryl-CoA acetate-lyase (7-methyl-3-oxooct-6-enoyl-CoA-forming) (MNXR56735_i), EC 4.1.3.26, 4.1.3.4
   4 H(+) + acetate + 7-methyl-3-oxooct-6-enoyl-CoA OK <=> 4 H(+) + 3-hydroxy-3-(4-methylpent-3-en-1-yl)glutaryl-CoA(5-)  (intracellular)
   Genes: Mesil_2180 or Mesil_3280

Genes: Mesil_1803, Mesil_1807, Mesil_1709, Mesil_3006, Mesil_2180, Mesil_3280